A KEGG organism pathway
Organism: Corynebacterium pseudotuberculosis 42/02-A (Prokaryotes > Bacteria > Actinomycetota > Corynebacterium)
Derived from the reference map by orthology, which does not show that the pathway is active here.

## Reactions
- UDP-glucose => UDP-glucuronate. UDP-glucose + H2O + 2 NAD+ <=> UDP-glucuronate + 2 NADH + 2 H+ (R00286, EC 1.1.1.22). Catalysed by UDPglucose 6-dehydrogenase: udgA (Cp4202_1924).
- Ascorbate => L-Ascorbate 6-phosphate. Protein N(pi)-phospho-L-histidine + Ascorbate <=> Protein histidine + L-Ascorbate 6-phosphate (R07671, EC 2.7.1.194). Catalysed by ascorbate PTS system EIIA or EIIAB component: sgaA (Cp4202_0081); ascorbate PTS system EIIC component: ulaA (Cp4202_0082).

This pathway is Ascorbate and aldarate metabolism - Corynebacterium pseudotuberculosis 42/02-A.
KEGG pathway cos00053
Class: Metabolism > Carbohydrate metabolism
